A KEGG organism pathway
Organism: Synechocystis sp. PCC 6803 PCC-N (Prokaryotes > Bacteria > Cyanobacteriota > Synechocystis)
Genes are placed on KEGG's reference pathway by orthology. The organism may not use every step.

[Reactions]
  UDP-glucose => UDP-glucuronate. UDP-glucose + H2O + 2 NAD+ <=> UDP-glucuronate + 2 NADH + 2 H+ (R00286, EC 1.1.1.22). Catalysed by UDPglucose 6-dehydrogenase: slr1299 (SYNPCCN_0273).
  D-Glucuronate <=> L-Gulonate. L-Gulonate + NADP+ <=> D-Glucuronate + NADPH + H+ (R01481, EC 1.1.1.2). Catalysed by alcohol dehydrogenase (NADP+): slr0942 (SYNPCCN_1827).
  D-Glucuronolactone <=> D-Glucarate. D-Glucuronolactone + NAD+ + 2 H2O <=> D-Glucarate + NADH + H+ (R02957, EC 1.2.1.3). Catalysed by aldehyde dehydrogenase (NAD+): slr0091 (SYNPCCN_2600).
  2,5-Dioxopentanoate <=> 2-Oxoglutarate. 2,5-Dioxopentanoate + NADP+ + H2O <=> 2-Oxoglutarate + NADPH + H+ (R00264, EC 1.2.1.3). Catalysed by aldehyde dehydrogenase (NAD+): slr0091.

This pathway is Ascorbate and aldarate metabolism - Synechocystis sp. PCC 6803 PCC-N.
KEGG pathway sys00053
Class: Metabolism > Carbohydrate metabolism
